59842.0 (lanl/friendlyNets): Reactions with no subsystem (part 1 of 3)
Organism: Paenibacillus chondroitinus
353 reactions and 290 genes.

1. FACOAL160(ISO), EC 6.2.1.3
   fa6 + ATP + CoA -> AMP + fa6coa + PPi  (cytosol)
   Genes: WP_127458200.1 or WP_127456509.1

2. DNA replication
   -> DNA replication  (cytosol)
   Genes: (WP_127451104.1 and WP_127454092.1 and WP_127454052.1 and (WP_127458085.1 or WP_127454562.1) and WP_127452882.1 and WP_127451780.1 and WP_127454101.1 and (WP_029197991.1 or WP_127451242.1) and WP_127451209.1 and WP_127452203.1 and WP_127449841.1 and WP_127454103.1 and WP_127451178.1 and WP_127454094.1 and WP_127458427.1 and WP_127457117.1 and WP_127457622.1) or WP_127451879.1 or WP_127451008.1

3. biomass
   0.00719528 Siroheme + 0.00309563 Stearoyllipoteichoic acid (n=24), linked, glucose substituted + 0.00309563 tcam + 0.00309563 Stearoyllipoteichoic acid (n=24), linked, D-alanine substituted + 0.00719528 Cl- + 0.0116907 dGTP + 0.00719528 S-Adenosyl-L-methionine + 0.409331 Glycine + 0.176189 L-Phenylalanine + RNA transcription + Protein biosynthesis + 0.161028 L-Proline + 0.00719528 Calomide + 0.00719528 Mn2+ + 0.00719528 Tetrahydrofolate + 0.00719528 FAD + 0.0544956 L-Tryptophan + 0.0151845 TTP + 0.0424026 GTP + 0.00309563 glycerol teichoic acid (n=45), linked, unsubstituted + 0.11104 L-Tyrosine + 0.0251172 Phosphatidylglycerol dioctadecanoyl + 0.186842 L-Threonine + 0.00309563 Stearoyllipoteichoic acid (n=24), linked, unsubstituted + 0.267561 L-Alanine + 0.00719528 Sulfate + 0.0261242 CTP + 0.261005 L-Glutamine + 0.0251172 phosphatidylethanolamine dioctadecanoyl + 41.2914 ATP + 0.00719528 NADP + 0.056954 L-Cysteine + 0.00719528 Fe2+ + 0.00719528 BIOT + 0.193398 L-Arginine + 0.00719528 Heme + 0.00719528 Putrescine + 0.34746 L-Leucine + 0.00719528 UDP-N-acetylglucosamine + 0.0251172 Stearoylcardiolipin (B. subtilis) + 0.00719528 CoA + 0.00719528 ACP + 0.00719528 Spermidine + 0.00309563 Stearoyllipoteichoic acid (n=24), linked, N-acetyl-D-glucosamine + 0.148326 L-Aspartate + 0.00719528 TPP + 0.00309563 glycerol teichoic acid (n=45), linked, D-ala substituted + 0.00719528 Mg + 0.00309563 Bactoprenyl diphosphate + 0.00719528 NAD + DNA replication + 0.261005 L-Glutamate + 0.00309563 Peptidoglycan polymer (n subunits) + 0.0151845 dATP + 0.00719528 FMN + 0.00719528 Ca2+ + 0.00719528 K+ + 0.216753 L-Serine + 0.00719528 GSH + 0.00719528 Zn2+ + 0.00719528 Menaquinone 8 + 0.307716 L-Valine + 0.148326 L-Asparagine + 41.257 H+ + 0.0819482 L-Histidine + 0.113498 L-Methionine + 0.0116907 dCTP + 0.00719528 Riboflavin + 0.270429 L-Isoleucine + 0.0282247 UTP + 0.00719528 5-Methyltetrahydrofolate + 0.00719528 fe3 + 0.323695 L-Lysine + 0.00719528 10-Formyltetrahydrofolate + 0.00309563 glycerol teichoic acid (n=45), linked, glucose substituted + 0.00719528 Ubiquinone-8 + 0.00719528 Co2+ + 0.00719528 Cu2+ + 0.00719528 Pyridoxal phosphate + 0.00719528 2-Demethylmenaquinone 8 -> Biomass + 0.00719528 Cobinamide + 41.2498 Phosphate + 0.00719528 apo-ACP + 0.00719528 Dimethylbenzimidazole + 41.257 ADP + 0.0123825 Peptidoglycan polymer (n-1 subunits) + 45.354 H2O + 0.184897 PPi  (cytosol)

4. Teichoic acid (glucose substituted) export, EC 3.6.3.40
   Prenol-45n teichoic acid-glucose substituted + Peptidoglycan polymer (n-1 subunits) <-> glycerol teichoic acid (n=45), linked, glucose substituted + H+ + Undecaprenylphosphate  (cytosol)
   Genes: WP_127457270.1 and WP_127457271.1

5. Teichoic acid (unsubstituted) export, EC 3.6.3.40
   Prenol-45n teichoic acid + Peptidoglycan polymer (n-1 subunits) <-> glycerol teichoic acid (n=45), linked, unsubstituted + H+ + Undecaprenylphosphate  (cytosol)
   Genes: WP_127457270.1 and WP_127457271.1

6. Teichoic acid (D-alanine substituted) export, EC 3.6.3.40
   Prenol-45n teichoic acid-alanine substituted + Peptidoglycan polymer (n-1 subunits) <-> glycerol teichoic acid (n=45), linked, D-ala substituted + H+ + Undecaprenylphosphate  (cytosol)
   Genes: WP_127457270.1 and WP_127457271.1

7. Peptidoglycan subunit synthesis
   Undecaprenyl-diphospho-N-acetylmuramoyl--N-acetylglucosamine-L-ala-D-glu-meso-2-6-diaminopimeloyl-D-ala-D-ala + Peptidoglycan polymer (n-1 subunits) <-> Peptidoglycan polymer (n subunits) + Bactoprenyl diphosphate  (cytosol)
   Genes: WP_127452156.1 or WP_127458586.1 or WP_127457634.1 or WP_127451635.1

8. O16 antigen polymerase (periplasm)
   (O16 antigen)x2 undecaprenyl diphosphate + O16 antigen undecaprenyl diphosphate <-> Bactoprenyl diphosphate + (O16 antigen)x3 undecaprenyl diphosphate  (cytosol)
   Genes: WP_164819760.1

9. O16 antigen polymerase (periplasm)
   2 O16 antigen undecaprenyl diphosphate <-> Bactoprenyl diphosphate + (O16 antigen)x2 undecaprenyl diphosphate  (cytosol)
   Genes: WP_164819760.1

10. aminopeptidase, EC 3.4.13.18
   gly-asp-L + H2O <-> Glycine + L-Aspartate  (cytosol)
   Genes: WP_246068873.1 or WP_127449617.1 or WP_127458664.1 or WP_127454680.1 or WP_127457529.1 or WP_127457395.1

11. Gly-Phe aminopeptidase, EC 3.4.11.2
   Gly-Phe + H2O <-> L-Phenylalanine + Glycine  (cytosol)
   Genes: WP_246068873.1 or WP_127449617.1 or WP_127458664.1 or WP_127454680.1 or WP_127457529.1 or WP_127457395.1

12. aminopeptidase, EC 3.4.13.18
   H2O + L-alanylglycine <-> Glycine + L-Alanine  (cytosol)
   Genes: WP_246068873.1 or WP_127449617.1 or WP_127458664.1 or WP_127454680.1 or WP_127457529.1 or WP_127457395.1

13. Gly-Try aminopeptidase, EC 3.4.11.2
   Gly-Tyr + H2O <-> L-Tyrosine + Glycine  (cytosol)
   Genes: WP_246068873.1 or WP_127449617.1 or WP_127458664.1 or WP_127454680.1 or WP_127457529.1 or WP_127457395.1

14. aminopeptidase, EC 3.4.13.18
   Gly-Gln + H2O <-> Glycine + L-Glutamine  (cytosol)
   Genes: WP_246068873.1 or WP_127449617.1 or WP_127458664.1 or WP_127454680.1 or WP_127457529.1 or WP_127457395.1

15. Gly-Cys aminopeptidase, EC 3.4.11.2
   Gly-Cys + H2O <-> Glycine + L-Cysteine  (cytosol)
   Genes: WP_246068873.1 or WP_127449617.1 or WP_127458664.1 or WP_127454680.1 or WP_127457529.1 or WP_127457395.1

16. methionyl aminopeptidase
   gly-glu-L + H2O <-> L-Glutamate + Glycine  (cytosol)
   Genes: WP_246068873.1 or WP_127449617.1 or WP_127458664.1 or WP_127454680.1 or WP_127457529.1 or WP_127457395.1

17. 10-Formyltetrahydrofolate:L-glutamate ligase (ADP-forming), EC 6.3.2.12, 6.3.2.17
   10-Formyltetrahydrofolate + ATP + L-Glutamate -> 10-Formyl-THF-L-glutamate + ADP + Phosphate + H+  (cytosol)
   Genes: WP_174806793.1 and WP_174806793.1

18. methionyl aminopeptidase
   H2O + ala-L-glu-L <-> L-Glutamate + L-Alanine  (cytosol)
   Genes: WP_246068873.1 or WP_127449617.1 or WP_127458664.1 or WP_127454680.1 or WP_127457529.1 or WP_127457395.1

19. gamma-glutamyltranspeptidase family protein, EC 2.3.2.2
   L-Glutamate + H+ + L-3-Cyanoalanine -> gamma-Glutamyl-3-aminopropiononitrile + H2O + CO2  (cytosol)
   Genes: WP_127455566.1 or WP_127450652.1

20. methionyl aminopeptidase
   H2O + ala-L-Thr-L <-> L-Threonine + L-Alanine  (cytosol)
   Genes: WP_246068873.1 or WP_127449617.1 or WP_127458664.1 or WP_127454680.1 or WP_127457529.1 or WP_127457395.1

21. aminopeptidase, EC 3.4.13.18
   Ala-Gln + H2O <-> L-Alanine + L-Glutamine  (cytosol)
   Genes: WP_246068873.1 or WP_127449617.1 or WP_127458664.1 or WP_127454680.1 or WP_127457529.1 or WP_127457395.1

22. aminopeptidase, EC 3.4.13.18
   H2O + ala-L-asp-L <-> L-Alanine + L-Aspartate  (cytosol)
   Genes: WP_246068873.1 or WP_127449617.1 or WP_127458664.1 or WP_127454680.1 or WP_127457529.1 or WP_127457395.1

23. aminopeptidase, EC 3.4.13.18
   Ala-His + H2O <-> L-Alanine + L-Histidine  (cytosol)
   Genes: WP_246068873.1 or WP_127449617.1 or WP_127458664.1 or WP_127454680.1 or WP_127457529.1 or WP_127457395.1

24. methionyl aminopeptidase
   met-L-ala-L + H2O + H+ <-> L-Alanine + L-Methionine  (cytosol)
   Genes: WP_246068873.1 or WP_127449617.1 or WP_127458664.1 or WP_127454680.1 or WP_127457529.1 or WP_127457395.1

25. UDP-N-acetylmuramate-alanine ligase
   ATP + L-Alanine + UDP-MurNAc -> H2O + ADP + Phosphate + UDP-N-acetylmuramoyl-L-alanine  (cytosol)

26. L-methionine:thioredoxin-disulfide S-oxidoreductase [L-methionine (R)-S-oxide-forming], EC 1.8.4.14
   H2O + L-Methionine + trdox <-> L-Methionine (R)-S-oxide + trdrd  (cytosol)
   Genes: WP_127457748.1

27. O3-acetyl-L-serine:thiosulfate 2-amino-2-carboxyethyltransferase (reducing, L-cysteine-forming), EC 2.5.1.47, 2.5.1.49
   H2S2O3 + trdrd + O-Acetyl-L-serine -> Acetate + Sulfite + trdox + H+ + L-Cysteine  (cytosol)
   Genes: WP_127457349.1 or WP_127457649.1 or WP_127457161.1

28. O-Succinyl-L-homoserine succinate-lyase (adding cysteine), EC 2.5.1.48
   Cystathionine + Succinate + H+ <-> L-Cysteine + O-Succinyl-L-homoserine  (cytosol)
   Genes: WP_246069302.1

29. AMP,sulfite:thioredoxin-disulfide oxidoreductase(adenosine-5'-phosphosulfate-forming), EC 1.8.4.10
   APS + trdrd -> AMP + H+ + Sulfite + trdox  (cytosol)
   Genes: WP_127457524.1

30. hydrogen peroxide reductase (thioredoxin), EC 1.11.1.-
   H2O2 + trdrd -> 2 H2O + trdox  (cytosol)
   Genes: WP_127455133.1

31. aminopeptidase, EC 3.4.13.18
   H2O + Gly-Met <-> Glycine + L-Methionine  (cytosol)
   Genes: WP_246068873.1 or WP_127449617.1 or WP_127458664.1 or WP_127454680.1 or WP_127457529.1 or WP_127457395.1

32. Gly-Leu aminopeptidase, EC 3.4.11.2
   Gly-Leu + H2O <-> Glycine + L-Leucine  (cytosol)
   Genes: WP_246068873.1 or WP_127449617.1 or WP_127458664.1 or WP_127454680.1 or WP_127457529.1 or WP_127457395.1

33. methionyl aminopeptidase
   H2O + gly-asn-L <-> Glycine + L-Asparagine  (cytosol)
   Genes: WP_246068873.1 or WP_127449617.1 or WP_127458664.1 or WP_127454680.1 or WP_127457529.1 or WP_127457395.1

34. Sulfate adenyltransferase
   GTP + Sulfate + H2O + ATP -> GDP + APS + Phosphate + PPi + H+  (cytosol)
   Genes: WP_127455634.1 and WP_127455633.1

35. Lysophospholipase L1 (2-acylglycerophosphoethanolamine, n-C16:1) (periplasm), EC 3.1.1.5
   1-Acyl-sn-glycero-3-phosphoethanolamine hexadec-9-enoyl + H2O <-> Glycerophosphoethanolamine + hexadecenoate + H+  (cytosol)
   Genes: WP_164819754.1 or WP_127456520.1

36. Lysophospholipase L2 (2-acylglycerophosphoethanolamine, n-C12:0), EC 3.1.1.5
   2-Acyl-sn-glycero-3-phosphoethanolamine dodecanoyl + H2O <-> H+ + Glycerophosphoethanolamine + ddca  (cytosol)
   Genes: WP_164819754.1 or WP_127456520.1

37. Lysophospholipase L1 (2-acylglycerophosphoethanolamine, n-C18:1) (periplasm), EC 3.1.1.5
   L-2-Lysophosphatidylethanolamine + H2O <-> H+ + Glycerophosphoethanolamine + octadecenoate  (cytosol)
   Genes: WP_164819754.1 or WP_127456520.1

38. Lysophospholipase L2 (2-acylglycerophosphoethanolamine, n-C16:0), EC 3.1.1.5
   2-Acyl-sn-glycero-3-phosphoethanolamine (n-C16:0) + H2O <-> Palmitate + H+ + Glycerophosphoethanolamine  (cytosol)
   Genes: WP_164819754.1 or WP_127456520.1

39. Lysophospholipase L1 (2-acylglycerophosphotidate, n-C16:0) (periplasm), EC 3.1.1.5
   1-hexadecanoyl-sn-glycerol 3-phosphate + H2O <-> 2 H+ + Glycerol-3-phosphate + Palmitate  (cytosol)
   Genes: WP_164819754.1 or WP_127456520.1

40. isopentadecanoyl-CDPdiacylglycerol:sn-glycerol-3-phosphate 3-phosphatidyltransferase, EC 2.7.8.5
   Glycerol-3-phosphate + CDP-1,2-diisopentadecanoylglycerol <-> Diisopentadecanoylphosphatidylglycerophosphate + CMP  (cytosol)
   Genes: WP_174806771.1 or WP_127450952.1

41. Lysophospholipase L2 (2-acylglycerophosphotidate, n-C12:0), EC 3.1.1.5
   2-dodecanoyl-sn-glycerol 3-phosphate + H2O <-> ddca + 2 H+ + Glycerol-3-phosphate  (cytosol)
   Genes: WP_164819754.1 or WP_127456520.1

42. Lysophospholipase L1 (2-acylglycerophosphotidate, n-C12:0) (periplasm), EC 3.1.1.5
   1-dodecanoyl-sn-glycerol 3-phosphate + H2O <-> H+ + Glycerol-3-phosphate + ddca  (cytosol)
   Genes: WP_164819754.1 or WP_127456520.1

43. Lysophospholipase L2 (2-acylglycerophosphotidate, n-C18:1), EC 3.1.1.5
   2-octadec-11-enoyl-sn-glycerol 3-phosphate + H2O <-> 2 H+ + Glycerol-3-phosphate + octadecenoate  (cytosol)
   Genes: WP_164819754.1 or WP_127456520.1

44. Lysophospholipase L1 (2-acylglycerophosphotidate, n-C18:1) (periplasm), EC 3.1.1.5
   1-octadec-11-enoyl-sn-glycerol 3-phosphate + H2O <-> 2 H+ + Glycerol-3-phosphate + octadecenoate  (cytosol)
   Genes: WP_164819754.1 or WP_127456520.1

45. anteisopentadecanoyl-CDPdiacylglycerol:sn-glycerol-3-phosphate 3-phosphatidyltransferase, EC 2.7.8.5
   Glycerol-3-phosphate + CDP-1,2-dianteisopentadecanoylglycerol <-> Dianteisopentadecanoylphosphatidylglycerophosphate + CMP  (cytosol)
   Genes: WP_174806771.1 or WP_127450952.1

46. Phosphatidylglycerol synthase (n-C16:0), EC 2.7.8.5
   CDP-1,2-dihexadecanoylglycerol + Glycerol-3-phosphate <-> Phosphatidylglycerophosphate dihexadecanoyl + CMP  (cytosol)
   Genes: WP_174806771.1 or WP_127450952.1

47. Phosphatidylglycerol synthase (n-C18:1), EC 2.7.8.5
   CDP-1,2-dioctadec-11-enoylglycerol + Glycerol-3-phosphate <-> Phosphatidylglycerophosphate dioctadec-11-enoyl + CMP  (cytosol)
   Genes: WP_174806771.1 or WP_127450952.1

48. Lysophospholipase L2 (2-acylglycerophosphotidate, n-C18:0), EC 3.1.1.5
   2-octadecanoyl-sn-glycerol 3-phosphate + H2O <-> 2 H+ + Glycerol-3-phosphate + ocdca  (cytosol)
   Genes: WP_164819754.1 or WP_127456520.1

49. Lysophospholipase L1 (2-acylglycerophosphotidate, n-C18:0) (periplasm), EC 3.1.1.5
   1-octadecanoyl-sn-glycerol 3-phosphate + H2O <-> H+ + Glycerol-3-phosphate + ocdca  (cytosol)
   Genes: WP_164819754.1 or WP_127456520.1

50. isohexadecanoyl-CDPdiacylglycerol:sn-glycerol-3-phosphate 3-phosphatidyltransferase, EC 2.7.8.5
   Glycerol-3-phosphate + CDP-1,2-diisohexadecanoylglycerol <-> Diisohexadecanoylphosphatidylglycerophosphate + CMP  (cytosol)
   Genes: WP_174806771.1 or WP_127450952.1

51. Lysophospholipase L2 (2-acylglycerophosphotidate, n-C16:1), EC 3.1.1.5
   2-hexadec-9-enoyl-sn-glycerol 3-phosphate + H2O <-> 2 H+ + Glycerol-3-phosphate + hexadecenoate  (cytosol)
   Genes: WP_164819754.1 or WP_127456520.1

52. glycerol-3-phosphate acyltransferase (C12:0), EC 2.3.1.15
   Glycerol-3-phosphate + Dodecanoyl-ACP -> ACP + 1-dodecanoyl-sn-glycerol 3-phosphate  (cytosol)
   Genes: WP_028558238.1

53. acyl-[acyl-carrier-protein] synthetase  (n-C16:1), EC 6.2.1.20
   ATP + ACP + hexadecenoate -> Hexadecenoyl-ACP + PPi + AMP + 2 H+  (cytosol)
   Genes: WP_127455374.1 or WP_127455374.1 or WP_028558238.1

54. palmitate-[acyl-carrier-protein] ligase, EC 6.2.1.20
   ATP + Palmitate + ACP -> Palmitoyl-ACP + PPi + AMP + 2 H+  (cytosol)
   Genes: WP_127455374.1 or WP_127455374.1

55. glycerol-3-phosphate acyltransferase (C16:0), EC 2.3.1.15
   2 H+ + Glycerol-3-phosphate + Palmitoyl-ACP -> ACP + 1-hexadecanoyl-sn-glycerol 3-phosphate  (cytosol)
   Genes: WP_028558238.1

56. acyl-[acyl-carrier-protein] synthetase  (n-C8:0), EC 6.2.1.20, 6.2.1.47
   octanoate + ATP + ACP -> Octanoyl-ACP + PPi + AMP + H+  (cytosol)
   Genes: WP_127455374.1 or WP_127455374.1

57. laurate-[acyl-carrier-protein] ligase, EC 6.2.1.20
   ATP + ddca + ACP -> PPi + AMP + H+ + Dodecanoyl-ACP  (cytosol)
   Genes: WP_028558238.1 or WP_127455374.1 or WP_127455374.1

58. acyl-[acyl-carrier-protein] synthetase  (n-C14:1), EC 6.2.1.20
   ATP + ACP + tetradecenoate -> PPi + AMP + 2 H+ + Tetradecenoyl-ACP  (cytosol)
   Genes: WP_028558238.1

59. glycerol-3-phosphate acyltransferase (C14:1), EC 2.3.1.15
   Tetradecenoyl-ACP + 2 H+ + Glycerol-3-phosphate -> ACP + 1-tetradec-7-enoyl-sn-glycerol 3-phosphate  (cytosol)
   Genes: WP_028558238.1

60. Lysophospholipase L1 (2-acylglycerophosphotidate, n-C14:1) (periplasm), EC 3.1.1.5
   1-tetradec-7-enoyl-sn-glycerol 3-phosphate + H2O -> 2 H+ + Glycerol-3-phosphate + tetradecenoate  (cytosol)
   Genes: WP_164819754.1 or WP_127456520.1

61. glycerol-3-phosphate dehydrogenase (menaquinone-8), EC 1.1.99.5
   Glycerol-3-phosphate + Menaquinone 8 -> Glycerone-phosphate + Menaquinol 8  (cytosol)
   Genes: WP_127458580.1

62. Glycerone phosphate phosphohydrolase (alkaline optimum), EC 3.1.3.1, 3.1.3.2
   H2O + Glycerone-phosphate -> Glycerone + Phosphate  (cytosol)
   Genes: WP_164819543.1 or WP_127450505.1

63. fumarate reductase, EC 1.3.99.1
   Fumarate + Menaquinol 8 <-> Succinate + Menaquinone 8  (cytosol)
   Genes: WP_171682876.1

64. fumarate reductase, EC 1.3.99.1
   Fumarate + 2-Demethylmenaquinol 8 <-> Succinate + 2-Demethylmenaquinone 8  (cytosol)
   Genes: WP_171682876.1

65. quinone reductase, EC 1.6.5.2, 1.6.5.3
   2-Demethylmenaquinone 8 + NADH + H+ -> 2-Demethylmenaquinol 8 + NAD  (cytosol)
   Genes: WP_127452916.1 or WP_127451299.1 or WP_127458008.1 or WP_127454154.1 or WP_127452896.1 or WP_127458521.1

66. NADH dehydrogenase (menaquinone-8 & 0 protons), EC 1.6.5.3
   Menaquinone 8 + NADH + H+ -> Menaquinol 8 + NAD  (cytosol)
   Genes: WP_127452916.1 or WP_127451299.1 or WP_127458008.1 or WP_127454154.1 or WP_127452896.1 or WP_127458521.1

67. dihydroorotic acid (menaquinone-8), EC 1.3.3.1
   S-Dihydroorotate + Menaquinone 8 -> Orotate + Menaquinol 8  (cytosol)
   Genes: WP_127454534.1

68. Malate dehydrogenase (menaquinone 8 as acceptor), EC 1.1.99.16
   L-Malate + Menaquinone 8 -> Oxaloacetate + Menaquinol 8  (cytosol)
   Genes: WP_127458184.1

69. L-Lactate dehydrogenase (menaquinone), EC 1.1.2.3
   L-Lactate + Menaquinone 8 -> Pyruvate + Menaquinol 8  (cytosol)
   Genes: WP_127456115.1 or WP_127456961.1

70. UTP:pyruvate 2-O-phosphotransferase, EC 2.7.1.40
   UTP + Pyruvate -> UDP + Phosphoenolpyruvate + H+  (cytosol)
   Genes: WP_127457063.1 or WP_127457417.1

71. pyruvate ferredoxin oxidoreductase, EC 1.2.7.1
   Reducedferredoxin + CO2 + Acetyl-CoA + H+ <-> Oxidizedferredoxin + CoA + Pyruvate  (cytosol)
   Genes: WP_127450910.1 or WP_127450909.1 or WP_127450910.1 or WP_127450909.1

72. CTP:pyruvate 2-O-phosphotransferase, EC 2.7.1.40
   Pyruvate + CTP -> Phosphoenolpyruvate + H+ + CDP  (cytosol)
   Genes: WP_127457063.1 or WP_127457417.1

73. Phosphatidylglycerol synthase (n-C18:0), EC 2.7.8.5
   Glycerol-3-phosphate + CDP-1,2-dioctadecanoylglycerol <-> Phosphatidylglycerophosphate dioctadecanoyl + CMP  (cytosol)
   Genes: WP_174806771.1 or WP_127450952.1

74. phosphatidylglycerol phosphate phosphatase (n-C18:0), EC 3.1.3.27
   H2O + Phosphatidylglycerophosphate dioctadecanoyl -> Phosphate + H+ + Phosphatidylglycerol dioctadecanoyl  (cytosol)

75. stearoyl-cardiolipin synthase
   2 Phosphatidylglycerol dioctadecanoyl <-> Glycerol + Stearoylcardiolipin (B. subtilis)  (cytosol)
   Genes: WP_246069207.1

76. isoheptadecanoyl-cardiolipin synthase
   2 Diisoheptadecanoylphosphatidylglycerol <-> Isoheptadecanoylcardiolipin (B. subtilis) + Glycerol  (cytosol)
   Genes: WP_246069207.1

77. anteisoheptadecanoyl-cardiolipin synthase
   2 Dianteisoheptadecanoylphosphatidylglycerol <-> Anteisoheptadecanoylcardiolipin (B. subtilis) + Glycerol  (cytosol)
   Genes: WP_246069207.1

78. myristoyl-cardiolipin synthase
   2 Phosphatidylglycerol ditetradecanoyl <-> Myristoylcardiolipin (B. subtilis) + Glycerol  (cytosol)
   Genes: WP_246069207.1

79. isohexadecanoyl-cardiolipin synthase
   2 Diisohexadecanoylphosphatidylglycerol <-> Isohexadecanoylcardiolipin (B. subtilis) + Glycerol  (cytosol)
   Genes: WP_246069207.1

80. isopentadecanoyl-cardiolipin synthase
   2 Diisopentadecanoylphosphatidylglycerol <-> Isopentadecanoylcardiolipin (B. subtilis) + Glycerol  (cytosol)
   Genes: WP_246069207.1

81. palmitoyl-cardiolipin synthase
   2 Phosphatidylglycerol dihexadecanoyl <-> Palmitoylcardiolipin (B. subtilis) + Glycerol  (cytosol)
   Genes: WP_246069207.1

82. isotetradecanoyl-cardiolipin synthase
   2 Diisotetradecanoylphosphatidylglycerol <-> Isotetradecanoylcardiolipin (B. subtilis) + Glycerol  (cytosol)
   Genes: WP_246069207.1

83. anteisopentadecanoyl-cardiolipin synthase
   2 Dianteisopentadecanoylphosphatidylglycerol <-> Anteisopentadecanoylcardiolipin (B. subtilis) + Glycerol  (cytosol)
   Genes: WP_246069207.1

84. Lysophospholipase L2 (2-acylglycerophosphotidate, n-C16:0), EC 3.1.1.5
   2-hexadecanoyl-sn-glycerol 3-phosphate + H2O <-> 2 H+ + Glycerol-3-phosphate + Palmitate  (cytosol)
   Genes: WP_164819754.1 or WP_127456520.1

85. Phosphatidylglycerol synthase (n-C14:1), EC 2.7.8.5
   Glycerol-3-phosphate + CDP-1,2-ditetradec-7-enoylglycerol <-> Phosphatidylglycerophosphate ditetradec-7-enoyl + CMP  (cytosol)
   Genes: WP_174806771.1 or WP_127450952.1

86. Lysophospholipase L2 (2-acylglycerophosphotidate, n-C14:0), EC 3.1.1.5
   2-tetradecanoyl-sn-glycerol 3-phosphate + H2O <-> 2 H+ + Glycerol-3-phosphate + Myristic acid  (cytosol)
   Genes: WP_164819754.1 or WP_127456520.1

87. Glycerophosphodiester phosphodiesterase (Glycerophosphoserine), EC 3.1.4.46
   Glycerophosphoserine + H2O <-> L-Serine + H+ + Glycerol-3-phosphate  (cytosol)
   Genes: WP_127455372.1 or WP_127456040.1 or WP_127449805.1 or WP_127458630.1 or WP_127455932.1

88. isohexadecanoyl-CDPdiacylglycerol-serine O-phosphatidyltransferase, EC 2.7.8.8
   CDP-1,2-diisohexadecanoylglycerol + L-Serine -> Diisohexadecanoylphosphatidylserine + CMP + 2 H+  (cytosol)
   Genes: WP_127457562.1

89. isohexadecanoyl-phosphatidylserine decarboxylase, EC 4.1.1.65
   2 H+ + Diisohexadecanoylphosphatidylserine -> Diisohexadecanoylphosphatidylethanolamine + CO2  (cytosol)
   Genes: WP_127456566.1

90. isotetradecanoyl-CDPdiacylglycerol-serine O-phosphatidyltransferase, EC 2.7.8.8
   CDP-1,2-diisotetradecanoylglycerol + L-Serine -> Diisotetradecanoylphosphatidylserine + CMP + 2 H+  (cytosol)
   Genes: WP_127457562.1

91. isotetradecanoyl-phosphatidylserine decarboxylase, EC 4.1.1.65
   2 H+ + Diisotetradecanoylphosphatidylserine -> Diisotetradecanoylphosphatidylethanolamine + CO2  (cytosol)
   Genes: WP_127456566.1

92. Phosphatidylserine syntase (n-C14:0), EC 2.7.8.8
   CDP-1,2-ditetradecanoylglycerol + L-Serine -> phosphatidylserine ditetradecanoyl + CMP + 2 H+  (cytosol)
   Genes: WP_127457562.1

93. Phosphatidylserine decarboxylase (n-C14:0), EC 4.1.1.65
   2 H+ + phosphatidylserine ditetradecanoyl -> phosphatidylethanolamine ditetradecanoyl + CO2  (cytosol)
   Genes: WP_127456566.1

94. Phosphatidylserine syntase (n-C16:1), EC 2.7.8.8
   CDP-1,2-dihexadec-9-enoylglycerol + L-Serine -> phosphatidylserine dihexadec-9-enoyl + CMP + 2 H+  (cytosol)
   Genes: WP_127457562.1

95. Phosphatidylserine decarboxylase (n-C16:1), EC 4.1.1.65
   2 H+ + phosphatidylserine dihexadec-9-enoyl -> phosphatidylethanolamine dihexadec-9enoyl + CO2  (cytosol)
   Genes: WP_127456566.1

96. anteisopentadecanoyl-CDPdiacylglycerol-serine O-phosphatidyltransferase, EC 2.7.8.8
   CDP-1,2-dianteisopentadecanoylglycerol + L-Serine -> Dianteisopentadecanoylphosphatidylserine + CMP + 2 H+  (cytosol)
   Genes: WP_127457562.1

97. anteisopentadecanoyl-phosphatidylserine decarboxylase, EC 4.1.1.65
   2 H+ + Dianteisopentadecanoylphosphatidylserine -> Dianteisopentadecanoylphosphatidylethanolamine + CO2  (cytosol)
   Genes: WP_127456566.1

98. anteisoheptadecanoyl-CDPdiacylglycerol-serine O-phosphatidyltransferase, EC 2.7.8.8
   CDP-1,2-dianteisoheptadecanoylglycerol + L-Serine -> Dianteisoheptadecanoylphosphatidylserine + CMP + 2 H+  (cytosol)
   Genes: WP_127457562.1

99. anteisoheptadecanoyl-phosphatidylserine decarboxylase, EC 4.1.1.65
   2 H+ + Dianteisoheptadecanoylphosphatidylserine -> Dianteisoheptadecanoylphosphatidylethanolamine + CO2  (cytosol)
   Genes: WP_127456566.1

100. Phosphatidylserine syntase (n-C18:0), EC 2.7.8.8
   L-Serine + CDP-1,2-dioctadecanoylglycerol -> CMP + 2 H+ + phosphatidylserine dioctadecanoyl  (cytosol)
   Genes: WP_127457562.1

101. Phosphatidylserine decarboxylase (n-C18:0), EC 4.1.1.65
   phosphatidylserine dioctadecanoyl + 2 H+ -> CO2 + phosphatidylethanolamine dioctadecanoyl  (cytosol)
   Genes: WP_127456566.1

102. Phosphatidylserine syntase (n-C12:0), EC 2.7.8.8
   L-Serine + CDP-1,2-didodecanoylglycerol -> CMP + 2 H+ + phosphatidylserine didodecanoyl  (cytosol)
   Genes: WP_127457562.1

103. Phosphatidylserine decarboxylase (n-C12:0), EC 4.1.1.65
   phosphatidylserine didodecanoyl + 2 H+ -> phosphatidylethanolamine didodecanoyl + CO2  (cytosol)
   Genes: WP_127456566.1

104. isopentadecanoyl-CDPdiacylglycerol-serine O-phosphatidyltransferase, EC 2.7.8.8
   L-Serine + CDP-1,2-diisopentadecanoylglycerol -> CMP + 2 H+ + Diisopentadecanoylphosphatidylserine  (cytosol)
   Genes: WP_127457562.1

105. isopentadecanoyl-phosphatidylserine decarboxylase, EC 4.1.1.65
   Diisopentadecanoylphosphatidylserine + 2 H+ -> Diisopentadecanoylphosphatidylethanolamine + CO2  (cytosol)
   Genes: WP_127456566.1

106. isoheptadecanoyl-CDPdiacylglycerol-serine O-phosphatidyltransferase, EC 2.7.8.8
   CDP-1,2-diisoheptadecanoylglycerol + L-Serine -> Diisoheptadecanoylphosphatidylserine + CMP + 2 H+  (cytosol)
   Genes: WP_127457562.1

107. isoheptadecanoyl-phosphatidylserine decarboxylase, EC 4.1.1.65
   2 H+ + Diisoheptadecanoylphosphatidylserine -> Diisoheptadecanoylphosphatidylethanolamine + CO2  (cytosol)
   Genes: WP_127456566.1

108. Phosphatidylserine syntase (n-C18:1), EC 2.7.8.8
   L-Serine + CDP-1,2-dioctadec-11-enoylglycerol -> phosphatidylserine dioctadec-11-enoyl + CMP + 2 H+  (cytosol)
   Genes: WP_127457562.1

109. Phosphatidylserine decarboxylase (n-C18:1), EC 4.1.1.65
   2 H+ + phosphatidylserine dioctadec-11-enoyl -> CO2 + phosphatidylethanolamine dioctadec-11-enoyl  (cytosol)
   Genes: WP_127456566.1

110. Phosphatidylserine syntase (n-C14:1), EC 2.7.8.8
   L-Serine + CDP-1,2-ditetradec-7-enoylglycerol -> CMP + 2 H+ + phosphatidylserine ditetradec-7-enoyl  (cytosol)
   Genes: WP_127457562.1

111. Phosphatidylserine decarboxylase (n-C14:1), EC 4.1.1.65
   phosphatidylserine ditetradec-7-enoyl + 2 H+ -> CO2 + phosphatidylethanolamine ditetradec-7-enoyl  (cytosol)
   Genes: WP_127456566.1

112. Phosphatidylserine syntase (n-C16:0), EC 2.7.8.8
   L-Serine + CDP-1,2-dihexadecanoylglycerol -> CMP + 2 H+ + phosphatidylserine dihexadecanoyl  (cytosol)
   Genes: WP_127457562.1

113. Phosphatidylserine decarboxylase (n-C16:0), EC 4.1.1.65
   phosphatidylserine dihexadecanoyl + 2 H+ -> CO2 + phosphatidylethanolamine dihexadecanoyl  (cytosol)
   Genes: WP_127456566.1

114. anteisoheptadecanoyl-CDPdiacylglycerol:sn-glycerol-3-phosphate 3-phosphatidyltransferase, EC 2.7.8.5
   Glycerol-3-phosphate + CDP-1,2-dianteisoheptadecanoylglycerol <-> Dianteisoheptadecanoylphosphatidylglycerophosphate + CMP  (cytosol)
   Genes: WP_174806771.1 or WP_127450952.1

115. Phosphatidylglycerol synthase (n-C14:0), EC 2.7.8.5
   Glycerol-3-phosphate + CDP-1,2-ditetradecanoylglycerol <-> Phosphatidylglycerophosphate ditetradecanoyl + CMP  (cytosol)
   Genes: WP_174806771.1 or WP_127450952.1